One subsystem of AGORA2 Staphylococcus aureus M0695, a genome-scale metabolic model of Staphylococcus aureus M0695, version 2.01: 11 reactions and 12 genes.

1. adenylsuccinate lyase, EC 4.3.2.2
   N6-(1,2-Dicarboxyethyl)-AMP <=> AMP + Fumarate  (cytosol)
   Genes: B461_RS17245

2. adenylosuccinate lyase, EC 4.3.2.2
   (S)-2-[5-Amino-1-(5-phospho-D-ribosyl)imidazole-4-carboxamido]succinate <=> 5-Amino-1-(5-Phospho-D-ribosyl)imidazole-4-carboxamide + Fumarate  (cytosol)
   Genes: B461_RS17245

3. Phosphoribosylaminoimidazolecarboxamide Formyltransferase, EC 2.1.2.3
   10-Formyltetrahydrofolate + 5-Amino-1-(5-Phospho-D-ribosyl)imidazole-4-carboxamide <=> 5-Formamido-1-(5-phospho-D-ribosyl)imidazole-4-carboxamide + 5,6,7,8-Tetrahydrofolate  (cytosol)
   Genes: 1213725.3.966_12.peg

4. IMP Cyclohydrolase, EC 2.1.2.3, 3.5.4.10
   Water + IMP <=> 5-Formamido-1-(5-phospho-D-ribosyl)imidazole-4-carboxamide  (cytosol)
   Genes: 1213725.3.966_12.peg

5. Glutamine Phosphoribosyldiphosphate Amidotransferase, EC 2.4.2.14
   L-glutamine + Water + 5-Phospho-alpha-D-ribose 1-diphosphate => L-glutamate + Diphosphate + 5-Phospho-beta-D-ribosylamine  (cytosol)
   Genes: 1213725.3.963.peg

6. phosphoribosylglycinamide synthetase, EC 6.3.4.13
   ATP + Glycine + 5-Phospho-beta-D-ribosylamine => ADP + N1-(5-Phospho-D-ribosyl)glycinamide + proton + hydrogenphosphate  (cytosol)
   Genes: 1213725.3.967.peg

7. phosphoribosylglycinamide formyltransferase, irreversible, EC 2.1.2.2
   10-Formyltetrahydrofolate + N1-(5-Phospho-D-ribosyl)glycinamide => N2-Formyl-N1-(5-phospho-D-ribosyl)glycinamide + proton + 5,6,7,8-Tetrahydrofolate  (cytosol)
   Genes: 1213725.3.965_3.peg

8. Phosphoribosylformylglycinamidine Synthase, EC 6.3.5.3
   ATP + N2-Formyl-N1-(5-phospho-D-ribosyl)glycinamide + L-glutamine + Water => ADP + 2-(Formamido)-N1-(5-phospho-D-ribosyl)acetamidine + L-glutamate + proton + hydrogenphosphate  (cytosol)
   Genes: 1213725.3.960_7.peg or 1213725.3.961_6.peg or 1213725.3.962_5.peg

9. phosphoribosylaminoimidazole synthase, EC 6.3.3.1
   ATP + 2-(Formamido)-N1-(5-phospho-D-ribosyl)acetamidine => ADP + 5-amino-1-(5-phospho-D-ribosyl)imidazole + 2 proton + hydrogenphosphate  (cytosol)
   Genes: 1213725.3.964_8.peg

10. Phosphoribosylaminoimidazole carboxylase, EC 4.1.1.21
   5-amino-1-(5-phospho-D-ribosyl)imidazole + ATP + Bicarbonate => 5-amino-1-(5-phospho-D-ribosyl)imidazole-4-carboxylate + ADP + proton + hydrogenphosphate  (cytosol)
   Genes: 1213725.3.957_22.peg or 1213725.3.958_15.peg

11. phosphoribosylaminoimidazolesuccinocarboxamide synthase, EC 6.3.2.6
   5-amino-1-(5-phospho-D-ribosyl)imidazole-4-carboxylate + L-aspartate + ATP => (S)-2-[5-Amino-1-(5-phospho-D-ribosyl)imidazole-4-carboxamido]succinate + ADP + proton + hydrogenphosphate  (cytosol)
   Genes: 1213725.3.959_10.peg

Subsystem: Purine synthesis